Cofactor and Prosthetic Group Biosynthesis in an organism or community that the file does not name
Subsystem of bin14.fa_assembly.RAST.mdl (vicru93/Community-scale-metabolic-modelling-in-AD), a genome-scale metabolic model of an organism or community that the file does not name. It holds 7 reactions and 4 genes.
The model file names no subsystems; reactions are grouped by the subsystem or pathway that their identifiers have in BiGG, VMH, KEGG or MetaCyc, so a group may be only a fragment of its pathway.

1. 1-Deoxy-D-xylulose kinase (rxn08380_c0), EC 2.7.1.-
   ATP + 1-Deoxy-D-xylulose -> ADP + H+ + 1-deoxy-D-xylulose5-phosphate  (cytosol)
   Genes: bin14.fa_assembly.RAST.CDS.189 and bin14.fa_assembly.RAST.CDS.189_mRNA and bin14.fa_assembly.RAST.CDS.1083 and bin14.fa_assembly.RAST.CDS.1083_mRNA
   Rhea 27991; MetaNetX MNXR97832

2. O-Succinylbenzoyl-CoA 1,4-dihydroxy-2-naphthoate-lyase (rxn02898_c0), EC 4.1.3.36
   Succinylbenzoyl-CoA -> CoA + 1-4-Dihydroxy-2-naphthoate  (cytosol)
   Rhea 15528; KEGG R04150; MetaNetX MNXR142018, MNXR102012

3. 2-octaprenyl-6-methoxyphenol hydroxylase (anaerobic) (rxn09043_c0)
   2-Octaprenyl-6-methoxyphenol + 3 H2O + 2 ATP + NAD -> 2-Octaprenyl-6-methoxy-1,4-benzoquinol + NADH + 2 ADP + 2 Phosphate + 3 H+  (cytosol)
   MetaNetX MNXR138672

4. 2C-methyl-D-erythritol 2,4 cyclodiphosphate dehydratase (rxn05293_c0)
   NADH + H+ + 2-C-methyl-D-erythritol2-4-cyclodiphosphate -> H2O + NAD + 1-Hydroxy-2-methyl-2-butenyl 4-diphosphate  (cytosol)
   MetaNetX MNXR101448

5. protoporphyrinogen oxidase (anaerobic) (rxn09180_c0), EC 1.3.3.4
   ProtoporphyrinogenIX + 3 Fumarate -> Protoporphyrin + 3 Succinate  (cytosol)
   MetaNetX MNXR103130

6. 2-Octaprenyl-3-methyl-6-methoxy-1,4-benzoquinol hydroxylase (anaerobic) (rxn09041_c0)
   2-Octaprenyl3-methyl-6-methoxy- 1,4-benzoquinol + 3 H2O + 2 ATP + NAD -> NADH + 2 ADP + 2 Phosphate + 3 H+ + 2-Octaprenyl-3-methyl-5-hydroxy-6-methoxy-1,4-benzoquinol  (cytosol)
   MetaNetX MNXR138670

7. 2-Octaprenylphenol hydroxylase (anaerobic) (rxn09045_c0)
   2-Octaprenylphenol + 3 H2O + 2 ATP + NAD -> 2-Octaprenyl-6-hydroxyphenol + NADH + 2 ADP + 2 Phosphate + 3 H+  (cytosol)
   MetaNetX MNXR102204